Path2Models BMID000000141166: Inositol phosphate metabolism
Organism: Helicobacter pylori (strain SJM180)
2 reactions and 2 genes.
The model assigns no subsystems; reactions are grouped by the KEGG pathway of their KEGG reaction, so a group may be only a fragment of its pathway. Arrows are two-way because the pipeline did not curate directions.

1. D-glyceraldehyde-3-phosphate aldose-ketose-isomerase (MNXR5115_i), EC 5.3.1.1
   glycerone phosphate <=> D-glyceraldehyde 3-phosphate  (intracellular)
   Genes: HPSJM_01055 or MetaCyc_GH29_205_MONOMER

2. 1-Phosphatidyl-1D-myo-inositol-4,5-bisphosphate inositoltrisphosphohydrolase (MNXR54751_i), EC 3.1.4.11
   H2O + 1-phosphatidyl-1D-myo-inositol 3,4-bisphosphate <=> H(+) + 1D-myo-inositol 1,4,5-trisphosphate + 1,2-diacyl-sn-glycerol  (intracellular)